One subsystem of Mergem of draft translated to metanetx (mergem v1.1.0) (natJimenez/eukaryo_methods), a genome-scale metabolic model of an organism or community that the file does not name: 4 reactions and 4 genes.
The model file names no subsystems; reactions are grouped by the subsystem or pathway that their identifiers have in BiGG, VMH, KEGG or MetaCyc, so a group may be only a fragment of its pathway.

1. ferrochelatase
   protoheme + 2 H+ <=> protoporphyrin IX + Fe2+  (cytosol)
   Genes: gp_EGV__NINE____NINE____SIX____TWO____SEVEN______FOUR____SIX______ONE__

2. uroporphyrinogen decarboxylase
   uroporphyrinogen-III + 4 H+ => coproporphyrinogen III + 4 CO2  (cytosol)
   Genes: gp_EGV__NINE____FOUR____SIX____ZERO____THREE______FOUR____SIX______ONE__

3. coproporphyrinogen III oxidase
   coproporphyrinogen III + oxygen + 2 H+ => protoporphyrinogen IX + 2 CO2 + 2 H2O  (cytosol)
   Genes: gp_EGV__NINE____NINE____SEVEN____ZERO____EIGHT______FOUR____SIX______ONE__

4. protoporphyrinogen oxidase
   protoporphyrinogen IX + 3 oxygen => protoporphyrin IX + 3 hydrogen peroxide  (cytosol)
   Genes: gp_EGW__ZERO____EIGHT____FIVE____SIX____ZERO______FOUR____SIX______ONE__

Subsystem: superpathway of heme b biosynthesis from uroporphyrinogen-III